Cardiolipin Biosynthesis CL(16:0/22:5(4Z,7Z,10Z,13Z,16Z)/18:1(11Z)/16:0) (SMP0068806, PW069819)

Organism: Mus musculus
Category: Metabolite Pathway / Metabolic
Propagated by homology from SMP0027357

Description:
Cardiolipin (CL) is an important component of the inner mitochondrial membrane where it constitutes about 20% of the total lipid composition. It is essential for the optimal function of numerous enzymes that are involved in mitochondrial energy metabolism (Wikipedia). Cardiolipin biosynthesis occurs mainly in the mitochondria, but there also exists an alternative synthesis route for CDP-diacylglycerol that takes place in the endoplasmic reticulum. This second route may supplement this pathway. All membrane-localized enzymes are coloured dark green in the image. First, dihydroxyacetone phosphate (or glycerone phosphate) from glycolysis is used by the cytosolic enzyme glycerol-3-phosphate dehydrogenase [NAD(+)] to synthesize sn-glycerol 3-phosphate. Second, the mitochondrial outer membrane enzyme glycerol-3-phosphate acyltransferase esterifies an acyl-group to the sn-1 position of sn-glycerol 3-phosphate to form 1-acyl-sn-glycerol 3-phosphate (lysophosphatidic acid or LPA). Third, the enzyme 1-acyl-sn-glycerol-3-phosphate acyltransferase converts LPA into phosphatidic acid (PA or 1,2-diacyl-sn-glycerol 3-phosphate) by esterifying an acyl-group to the sn-2 position of the glycerol backbone. PA is then transferred to the inner mitochondrial membrane to continue cardiolipin synthesis. Fourth, magnesium-dependent phosphatidate cytidylyltransferase catalyzes the conversion of PA into CDP-diacylglycerol. Fifth, CDP-diacylglycerol--glycerol-3-phosphate 3-phosphatidyltransferase synthesizes phosphatidylglycerophosphate (PGP). Sixth, phosphatidylglycerophosphatase and protein-tyrosine phosphatase dephosphorylates PGP to form phosphatidylglycerol (PG). Last, cardiolipin synthase catalyzes the synthesis of cardiolipin by transferring a phosphatidyl group from a second CDP-diacylglycerol to PG. It requires a divalent metal cation cofactor.

Reactions:
1. NADH + Dihydroxyacetone phosphate + Hydrogen Ion => NAD + Glycerol 3-phosphate; catalysed by Glycerol-3-phosphate dehydrogenase [NAD(+)], cytoplasmic (Gpd1)
2. Palmityl-CoA + Glycerol 3-phosphate => Coenzyme A + LPA(16:0/0:0); catalysed by Glycerol-3-phosphate acyltransferase 1, mitochondrial (Gpam)
3. Osbondoyl-CoA + LPA(16:0/0:0) => Coenzyme A + PA(16:0/22:5(4Z,7Z,10Z,13Z,16Z)); catalysed by 1-acyl-sn-glycerol-3-phosphate acyltransferase epsilon (Agpat5)
4. Transport: PA(16:0/22:5(4Z,7Z,10Z,13Z,16Z)) [Mitochondrial Outer Membrane] => PA(16:0/22:5(4Z,7Z,10Z,13Z,16Z)) [Mitochondrial Inner Membrane]
5. PA(16:0/22:5(4Z,7Z,10Z,13Z,16Z)) + Cytidine triphosphate => CDP-DG(16:0/22:5(4Z,7Z,10Z,13Z,16Z)) + Pyrophosphate; catalysed by Phosphatidate cytidylyltransferase 2 (Cds2); EC 2.7.7.41
6. CDP-DG(16:0/22:5(4Z,7Z,10Z,13Z,16Z)) + Glycerol 3-phosphate => Cytidine monophosphate + PGP(16:0/22:5(4Z,7Z,10Z,13Z,16Z)); catalysed by CDP-diacylglycerol--glycerol-3-phosphate 3-phosphatidyltransferase, mitochondrial (Pgs1); EC 2.7.8.5
7. Water + PGP(16:0/22:5(4Z,7Z,10Z,13Z,16Z)) => PG(16:0/22:5(4Z,7Z,10Z,13Z,16Z)) + Phosphate; catalysed by Phosphatidylglycerophosphatase and protein-tyrosine phosphatase 1 (Ptpmt1)
8. CDP-DG(18:1(11Z)/16:0) + PG(16:0/22:5(4Z,7Z,10Z,13Z,16Z)) => Cytidine monophosphate + CL(16:0/22:5(4Z,7Z,10Z,13Z,16Z)/18:1(11Z)/16:0); catalysed by Cardiolipin synthase (CMP-forming) (Crls1)

Linked pathways:
Glycolysis via Dihydroxyacetone phosphate

Proteins:
Glycerol-3-phosphate acyltransferase 1, mitochondrial (Gpam, Q61586); Phosphatidylglycerophosphatase and protein-tyrosine phosphatase 1 (Ptpmt1, Q66GT5); CDP-diacylglycerol--glycerol-3-phosphate 3-phosphatidyltransferase, mitochondrial (Pgs1, Q8BHF7); Phosphatidate cytidylyltransferase 2 (Cds2, Q99L43); 1-acyl-sn-glycerol-3-phosphate acyltransferase epsilon (Agpat5, Q9D1E8); Cardiolipin synthase (CMP-forming) (Crls1, Q80ZM8); Glycerol-3-phosphate dehydrogenase [NAD(+)], cytoplasmic (Gpd1, P13707)

Metabolites:
CDP-DG(16:0/22:5(4Z,7Z,10Z,13Z,16Z)); CDP-DG(18:1(11Z)/16:0); CL(16:0/22:5(4Z,7Z,10Z,13Z,16Z)/18:1(11Z)/16:0); Coenzyme A; Cytidine monophosphate; Cytidine triphosphate; Dihydroxyacetone phosphate; Glycerol 3-phosphate; Hydrogen Ion; LPA(16:0/0:0); NAD; NADH; Osbondoyl-CoA; PA(16:0/22:5(4Z,7Z,10Z,13Z,16Z)); PG(16:0/22:5(4Z,7Z,10Z,13Z,16Z)); PGP(16:0/22:5(4Z,7Z,10Z,13Z,16Z)); Palmityl-CoA; Phosphate; Pyrophosphate; Water

References:
PMID 22409430